Glycolysis / Gluconeogenesis in Homo sapiens
Subsystem of model_modified (SysBioChalmers/EnzymeConstrained_humanModels), a genome-scale metabolic model of Homo sapiens. It holds 37 reactions and 52 genes.

1. HMR_3905, EC 1.1.1.1, 1.1.1.71
   ethanol + NAD+ → acetaldehyde + H+ + NADH  (cytosol)
   Genes: PTGR3 or ADH5
   Evidence: PMID 10868354, 12491384, 12818203, 14674758, 15289102, 15299346, 15327949, 15682493, 15713978

2. HMR_4283, EC 1.2.1.5
   acetaldehyde + H2O + NADP+ → acetate + 2 H+ + NADPH  (cytosol)
   Genes: ALDH3B1 or ALDH1A3
   Evidence: PMID 16411662, 2060039, 7779080, 8155713, 8605195, 9228057

3. HMR_4097, EC 6.2.1.1
   acetate + ATP + CoA → acetyl-CoA + AMP + PPi  (cytosol)
   Genes: ACSS2
   Evidence: PMID 10843999, 11150295, 2884217, 4737256, 5995

4. HMR_4133, EC 6.2.1.1
   acetate + ATP + H+ → acetyl adenylate + PPi  (cytosol)
   Genes: ACSS2
   Evidence: PMID 10843999, 14086739, 238571, 2901103

5. HMR_4108, EC 6.2.1.1
   acetyl adenylate + CoA → acetyl-CoA + AMP + H+  (cytosol)
   Genes: ACSS2
   Evidence: PMID 10843999, 14086739, 238571, 2901103

6. HMR_3907, EC 1.1.1.2
   ethanol + NADP+ → acetaldehyde + H+ + NADPH  (cytosol)
   Genes: AKR1A1

7. HMR_4281, EC 1.1.1.27
   H+ + NADH + pyruvate ⇌ L-lactate + NAD+  (peroxisome)
   Genes: LDHB or LDHA or UEVLD or LDHC
   Evidence: PMID 12042361, 17045662, 7449128, 9927705

8. HMR_8357, EC 1.2.1.3
   acetaldehyde + H2O + NAD+ → acetate + 2 H+ + NADH  (mitochondria)
   Genes: ALDH3A2 or ALDH2 or ALDH1B1 or ALDH9A1 or ALDH7A1

9. HMR_4360, EC 1.2.1.49
   H2O + methylglyoxal + NADP+ → 2 H+ + NADPH + pyruvate  (cytosol)
   Genes: PTGR3
   Evidence: PMID 20958, 4383524, 4391087, 6014, 7107625, 7107626, 7144586, 7763257, 7993370

10. HMR_4388, EC 1.1.1.27
   H+ + NADH + pyruvate ⇌ L-lactate + NAD+  (cytosol)
   Genes: LDHB or LDHA or UEVLD or LDHC
   Evidence: PMID 12042361, 17045662, 7449128, 9927705

11. HMR_4363, EC 4.2.1.11
   2-phospho-D-glycerate ⇌ H2O + PEP  (cytosol)
   Genes: ENO1 or ENO3 or ENO2
   Evidence: PMID 3536714, 7357031

12. HMR_4358, EC 2.7.1.40
   ADP + H+ + PEP → ATP + pyruvate  (cytosol)
   Genes: PKM or TMEM54 or HCN3
   Evidence: PMID 1009117, 7154942

13. HMR_4365, EC 5.4.2.11
   2-phospho-D-glycerate ⇌ 3-phospho-D-glycerate  (cytosol)
   Genes: PGAM1 or BPGM
   Evidence: PMID 2840859, 6322090, 9688259

14. HMR_4368, EC 2.7.2.3
   1,3-bisphospho-D-glycerate + ADP ⇌ 3-phospho-D-glycerate + ATP  (cytosol)
   Genes: PGK1 or MIA3
   Evidence: PMID 367367, 4203909

15. HMR_4370, EC 3.6.1.7
   1,3-bisphospho-D-glycerate + H2O → 3-phospho-D-glycerate + H+ + Pi  (cytosol)
   Genes: ACYP1 or ACYP2

16. HMR_4371, EC 5.4.2.1, 5.4.2.4
   1,3-bisphospho-D-glycerate → 2,3-bisphospho-D-glycerate + H+  (cytosol)
   Genes: PGAM1 or BPGM

17. HMR_4372, EC 3.1.3.13
   2,3-bisphospho-D-glycerate + H2O → 3-phospho-D-glycerate + Pi  (cytosol)
   Genes: BPGM

18. HMR_4373, EC 1.2.1.12
   1,3-bisphospho-D-glycerate + H+ + NADH ⇌ GAP + NAD+ + Pi  (cytosol)
   Genes: GAPDH
   Evidence: PMID 12027953, 14993695, 3370218, 7144574

19. HMR_4375, EC 4.1.2.13
   DHAP + GAP ⇌ fructose-1,6-bisphosphate  (cytosol)
   Genes: ALDOC or ALDOA or LOC112694756
   Evidence: PMID 10641038, 10797566, 12417303, 12676688, 1392515, 2752067

20. HMR_4391, EC 5.3.1.1
   DHAP ⇌ GAP  (cytosol)
   Genes: TPI1
   Evidence: PMID 1168838, 15262334, 15522269, 1959537, 2339591

21. HMR_4396, EC 5.4.2.2, 5.4.2.5, 5.4.2.6, 5.2.2.2
   glucose-1-phosphate ⇌ glucose-6-phosphate  (cytosol)
   Genes: PGM1 or PGM2
   Evidence: PMID 600270

22. HMR_4381, EC 5.3.1.9
   fructose-6-phosphate ⇌ glucose-6-phosphate  (cytosol)
   Genes: GPI
   Evidence: PMID 2272676, 2843500

23. Alpha-D-Glucose 6-Phosphate Ketol-Isomerase, EC 5.3.1.9
   beta-D-glucose-6-phosphate ⇌ glucose-6-phosphate  (cytosol)
   Genes: GPI

24. HMR_4521, EC 3.1.3.9
   glucose-6-phosphate + H2O → glucose + Pi  (endoplasmic reticulum)
   Genes: G6PC3
   Evidence: PMID 12101013, 12485600, 1662952, 6291517, 6321405, 6935637

25. HMR_6410, EC 1.2.4.1
   H+ + lipoamide + pyruvate → CO2 + S-acetyldihydrolipoamide  (mitochondria)
   Genes: PDHA1 and PDHB
   Evidence: PMID 18032470, 2323578, 2748588

26. HMR_6412, EC 2.3.1.12
   CoA + S-acetyldihydrolipoamide → acetyl-CoA + dihydrolipoamide  (mitochondria)
   Genes: DLD and PDHA1 and DLAT and PDHB
   Evidence: PMID 12108679, 14741190

27. HMR_7745, EC 5.1.3.3
   beta-D-glucose ⇌ glucose  (cytosol)
   Genes: GALM

28. HMR_4394, EC 2.7.1.1, 2.7.1.2, 2.7.1.147
   ATP + glucose → ADP + glucose-6-phosphate + H+  (cytosol)
   Genes: HKDC1 or HK1 or ADPGK or HK2
   Evidence: PMID 16906315, 7061426, 7150652, 8717435

29. HMR_7746, EC 2.7.1.1, 2.7.1.2
   ATP + beta-D-glucose → ADP + beta-D-glucose-6-phosphate + H+  (cytosol)
   Genes: HKDC1 or HK1 or HK2

30. Beta-D-Glucose 6-Phosphate Ketol-Isomerase, EC 5.3.1.9
   beta-D-glucose-6-phosphate ⇌ fructose-6-phosphate  (cytosol)
   Genes: GPI

31. HMR_4379, EC 2.7.1.11
   ATP + fructose-6-phosphate → ADP + fructose-1,6-bisphosphate + H+  (cytosol)
   Genes: PFKP or PFKL or PFKM
   Evidence: PMID 12049998, 5667967

32. HMR_4301, EC 2.7.1.11
   fructose-6-phosphate + UTP → fructose-1,6-bisphosphate + H+ + UDP  (cytosol)
   Genes: PFKP or PFKL or PFKM or CFAP410
   Evidence: PMID 11945275, 4276999

33. HMR_7747, EC 2.7.1.147
   ADP + beta-D-glucose → AMP + beta-D-glucose-6-phosphate + H+  (cytosol)
   Genes: ADPGK

34. HMR_8360, EC 1.11.1.6
   ethanol + H2O2 → acetaldehyde + 2 H2O  (peroxisome)
   Genes: CAT

35. HMR_8757
   ethanol + H+ + NADPH + O2 → acetaldehyde + 2 H2O + NADP+  (cytosol)
   Genes: CYP2E1

36. Glycerol-3-Phosphate Dehydrogenase (FAD), Mitochondrial, EC 1.1.99.5
   FAD [mitochondria] + sn-glycerol-3-phosphate [cytosol] → DHAP [cytosol] + FADH2 [mitochondria]
   Genes: GPD2
   Evidence: PMID 11385633, 8549872

37. HMR_4355, EC 4.1.2.13
   DHAP + erythrose-4-phosphate → sedoheptulose-1,7-bisphosphate  (cytosol)
   Genes: ALDOC or ALDOA or LOC112694756
   Evidence: PMID 10214945, 2198022, 4052378, 4084320, 6952783

Genes: PTGR3, ADH5, AKR1A1, ACSS2, LDHB, LDHA, UEVLD, LDHC, ALDH3B1, ALDH1A3, ALDH3A2, ALDH2, ALDH1B1, ALDH9A1, ALDH7A1, PFKP, PFKL, PFKM, CFAP410, ALDOC, ALDOA, LOC112694756, PKM, TMEM54, HCN3, ENO1, ENO3, ENO2, PGAM1, BPGM, PGK1, MIA3, ACYP1, ACYP2, GAPDH, GPI, TPI1, HKDC1, HK1, ADPGK, HK2, PGM1, PGM2, G6PC3, PDHA1, PDHB, DLD, DLAT, GALM, CAT, CYP2E1, GPD2